One subsystem of Lactobacillus rhamnosus strain ASCC 3018 (Tjmoutinho/Lactobacillus), a genome-scale metabolic model of Lacticaseibacillus rhamnosus: 3 reactions and 3 genes.
The model file names no subsystems; reactions are grouped by the subsystem or pathway that their identifiers have in BiGG, VMH, KEGG or MetaCyc, so a group may be only a fragment of its pathway.

1. glutamate racemase, EC 5.1.1.3
   L-Glutamate ⇌ D-Glutamate  (cytosol)
   Genes: 47715_._208_._peg_._61 or 47715_._208_._peg_._2902

2. UDP-N-acetylmuramoyl-L-alanine:D-glutamate ligase(ADP-forming), EC 6.3.2.9
   ATP + D-Glutamate + UDP-N-acetylmuramoyl-L-alanine → ADP + Phosphate + H+ + UDP-N-acetylmuramoyl-L-alanyl-D-glutamate  (cytosol)
   Genes: 47715_._208_._peg_._497

3. UDP-N-acetylmuramate:L-alanine ligase (ADP-forming), EC 6.3.2.8
   ATP + L-Alanine + UDP-MurNAc → ADP + Phosphate + H+ + UDP-N-acetylmuramoyl-L-alanine  (cytosol)

Subsystem: D-Glutamine and D-glutamate metabolism